Organism: Homo sapiens
Category: Metabolite Pathway / Metabolic

Steps:
1. NADH + Dihydroxyacetone phosphate + Hydrogen Ion => NAD + Glycerol 3-phosphate; catalysed by Glycerol-3-phosphate dehydrogenase [NAD(+)], cytoplasmic (GPD1)
2. Eicosadienoyl-CoA + Glycerol 3-phosphate => Coenzyme A + LPA(20:2(11Z,14Z)/0:0); catalysed by Glycerol-3-phosphate acyltransferase 1, mitochondrial (GPAM)
3. gamma-Linolenoyl-CoA + LPA(20:2(11Z,14Z)/0:0) => Coenzyme A + PA(20:2(11Z,14Z)/18:3(6Z,9Z,12Z)); catalysed by 1-acyl-sn-glycerol-3-phosphate acyltransferase alpha (AGPAT1)
4. Water + PA(20:2(11Z,14Z)/18:3(6Z,9Z,12Z)) => DG(20:2(11Z,14Z)/18:3(6Z,9Z,12Z)/0:0) + Phosphate; catalysed by Phosphatidate phosphatase LPIN1 (LPIN1)
5. Docosahexaenoyl-CoA + DG(20:2(11Z,14Z)/18:3(6Z,9Z,12Z)/0:0) => Coenzyme A + TG(20:2(11Z,14Z)/18:3(6Z,9Z,12Z)/22:6(4Z,7Z,10Z,13Z,16Z,19Z)); catalysed by Diacylglycerol O-acyltransferase 1 (DGAT1)

Linked pathways:
Glycolysis via Dihydroxyacetone phosphate

Proteins:
Glycerol-3-phosphate acyltransferase 1, mitochondrial (GPAM, Q9HCL2); Glycerol-3-phosphate dehydrogenase [NAD(+)], cytoplasmic (GPD1, P21695); 1-acyl-sn-glycerol-3-phosphate acyltransferase alpha (AGPAT1, Q99943); Diacylglycerol O-acyltransferase 1 (DGAT1, O75907); Phosphatidate phosphatase LPIN1 (LPIN1, Q14693)

Metabolites:
Coenzyme A; DG(20:2(11Z,14Z)/18:3(6Z,9Z,12Z)/0:0); Dihydroxyacetone phosphate; Docosahexaenoyl-CoA; Eicosadienoyl-CoA; Glycerol 3-phosphate; Hydrogen Ion; LPA(20:2(11Z,14Z)/0:0); NAD; NADH; PA(20:2(11Z,14Z)/18:3(6Z,9Z,12Z)); Phosphate; TG(20:2(11Z,14Z)/18:3(6Z,9Z,12Z)/22:6(4Z,7Z,10Z,13Z,16Z,19Z)); Water; gamma-Linolenoyl-CoA

Description:
A triglyceride (TG, triacylglycerol, TAG, or triacylglyceride) is an ester derived from glycerol and three fatty acids. Triglycerides are the main constituents of body fat in humans and other animals, as well as vegetable fat. They are also present in the blood to enable the bidirectional transference of adipose fat and blood glucose from the liver, and are a major component of human skin oils. (Wikipedia) De novo biosynthesis of triglycerides is also known as the phosphatidic acid pathway, and it is mainly associated with the liver and adipose tissue. All membrane-localized enzymes are coloured dark green in the image. First, dihydroxyacetone phosphate (or glycerone phosphate) from glycolysis is used by the cytosolic enzyme glycerol-3-phosphate dehydrogenase [NAD(+)] to synthesize sn-glycerol 3-phosphate. Second, the mitochondrial outer membrane enzyme glycerol-3-phosphate acyltransferase esterifies an acyl-group to the sn-1 position of sn-glycerol 3-phosphate to form 1-acyl-sn-glycerol 3-phosphate (lysophosphatidic acid or LPA). The next three steps are localized to the endoplasmic reticulum membrane. The enzyme 1-acyl-sn-glycerol-3-phosphate acyltransferase converts LPA into phosphatidic acid (1,2-diacyl-sn-glycerol 3-phosphate) by esterifying an acyl-group to the sn-2 position of the glycerol backbone. Next, magnesium-dependent phosphatidate phosphatase catalyzes the conversion of phosphatidic acid into diacylglycerol. Last, the enzyme diacylglycerol O-acyltransferase synthesizes triacylglycerol from diacylglycerol and a fatty acyl-CoA.

References:
PMID 18238778, PMID 21873652, PMID 16214399, PMID 8944226, PMID 24549054, PMID 7772607, PMID 14702039, PMID 17974005

Pathway: De Novo Triacylglycerol Biosynthesis TG(20:2(11Z,14Z)/18:3(6Z,9Z,12Z)/22:6(4Z,7Z,10Z,13Z,16Z,19Z)) (SMP0034627, PW035529)